Riboflavin metabolism in Staphylococcus aureus subsp. aureus (strain ED133)
Subsystem of Path2Models BMID000000142502, a genome-scale metabolic model of Staphylococcus aureus subsp. aureus (strain ED133). It holds 11 reactions and 6 genes.
The model assigns no subsystems; reactions are grouped by the KEGG pathway of their KEGG reaction, so a group may be only a fragment of its pathway. Arrows are two-way because the pipeline did not curate directions.

1. ATP:FMN adenylyltransferase (MNXR55426_i), EC 2.7.7.2
   H(+) + ATP + flavin mononucleotide ⇌ diphosphate(3-) + FAD  (intracellular)
   Genes: SAOV_1274
   KEGG R00161

2. GTP 7,8-8,9-dihydrolase (diphosphate-forming) (MNXR2835_i), EC 3.5.4.25
   3 H2O + GTP ⇌ 2 H(+) + diphosphate(3-) + formate + 2,5-diamino-4-hydroxy-6-(5-phosphonatoribosylamino)pyrimidine(3-)  (intracellular)
   Genes: SAOV_1752
   KEGG R00425

3. 2,5-Diamino-6-hydroxy-4-(5-phosphoribosylamino)-pyrimidine 2-aminohydrolase (MNXR1583_i), EC 3.5.4.26
   H(+) + H2O + 2,5-diamino-4-hydroxy-6-(5-phosphonatoribosylamino)pyrimidine(3-) ⇌ NH4(+) + 5-amino-6-(5-phospho-D-ribosylamino)uracil  (intracellular)
   Genes: SAOV_1754
   KEGG R03459

4. 5-amino-6-(5-phosphoribitylamino)uracil:NADP+ 1'-oxidoreductase (MNXR745_i), EC 1.1.1.193
   H(+) + 5-amino-6-(5-phospho-D-ribosylamino)uracil + NADPH ⇌ 5-amino-6-(5-phospho-D-ribitylamino)uracil + NADP(+)  (intracellular)
   Genes: SAOV_1754
   KEGG R03458

5. FMNH2:NADP+ oxidoreductase (MNXR55424_i), EC 1.5.1.-, 1.5.1.29, 1.5.1.38, 1.5.1.39
   2 H(+) + flavin mononucleotide + NADPH ⇌ FMNH2 + NADP(+)  (intracellular)
   Genes: SAOV_0364
   KEGG R05706

6. FMNH2:NAD+ oxidoreductase (MNXR55427_i), EC 1.5.1.-, 1.5.1.29, 1.5.1.39, 1.5.1.41, 1.5.1.42
   2 H(+) + NADH(2-) + flavin mononucleotide ⇌ FMNH2 + NAD(+)  (intracellular)
   Genes: SAOV_0364
   KEGG R05705

7. D-ribulose 5-phosphate formate-lyase (L-3,4-dihydroxybutan-2-one 4-phosphate-forming) (MNXR55201_i), EC 4.1.99.12
   H(+) + 1-deoxy-L-glycero-tetrulose 4-phosphate + formate ⇌ D-ribulose 5-phosphate(2-)  (intracellular)
   Genes: SAOV_1752
   KEGG R07281

8. ATP:riboflavin 5'-phosphotransferase (MNXR55877_i), EC 2.7.1.26
   H(+) + flavin mononucleotide + ADP ⇌ riboflavin + ATP  (intracellular)
   Genes: SAOV_1274
   KEGG R00549

9. 6,7-Dimethyl-8-(1-D-ribityl)lumazine:6,7-dimethyl-8-(1-D-ribityl)lumazine 2,3-butanediyltransferase (MNXR4584_i), EC 2.5.1.9
   H(+) + riboflavin + 5-amino-6-(D-ribitylamino)uracil ⇌ H(+) + 2 6,7-dimethyl-8-(1-D-ribityl)lumazine  (intracellular)
   Genes: SAOV_1753
   KEGG R00066

10. 5-amino-6-(D-ribitylamino)uracil butanedionetransferase (MNXR55878_i), EC 2.5.1.78, 2.5.1.9
   H(+) + 6,7-dimethyl-8-(1-D-ribityl)lumazine + 2 H2O + phosphate ⇌ H(+) + 1-deoxy-L-glycero-tetrulose 4-phosphate + 5-amino-6-(D-ribitylamino)uracil  (intracellular)
   Genes: SAOV_1751
   KEGG R04457

11. CTP:riboflavin 5'-phosphotransferase (MNXR57281_i), EC 2.7.1.161
   H(+) + CDP + flavin mononucleotide ⇌ riboflavin + CTP(3-)  (intracellular)
   Genes: SAOV_1274
   KEGG R08574